Pathway: Cationic antimicrobial peptide (CAMP) resistance - Acinetobacter sp. Tol 5
KEGG pathway aciz01503
Organism: Acinetobacter sp. Tol 5 (Prokaryotes > Bacteria > other Gammaproteobacteria > Acinetobacter)
Projected from a reference pathway through KEGG orthologs, so not all of it need apply to this organism.
Class: Human Diseases > Drug resistance: antimicrobial

[Interactions and regulation (reference wiring, genes placed by orthology)]
eefA/acrA_2 binds mdtC_1/acrB_5/acrB_6.
The complex of eefA/acrA_2 + mdtC_1/acrB_5/acrB_6 binds TOL5_15610 [tolC].
lpxA activates KDO2-lipid A.

[Genes]
lpxA (TOL5_18610): UDP-N-acetylglucosamine acyltransferase [K00677; EC 2.3.1.129]
eefA (TOL5_23950): membrane fusion protein, multidrug efflux system [K03585]
acrA_2 (TOL5_32570): membrane fusion protein, multidrug efflux system [K03585]
dsbA (TOL5_42030): protein dithiol oxidoreductase (disulfide-forming) [K03673; EC 1.8.4.15]
eptA (TOL5_32800): lipid A ethanolaminephosphotransferase [K03760; EC 2.7.8.43]
ppiA (TOL5_00150): peptidyl-prolyl cis-trans isomerase A (cyclophilin A) [K03767; EC 5.2.1.8]
degP (TOL5_12250): serine protease Do [K04771; EC 3.4.21.107]
TOL5_15610: outer membrane protein [K12340]
mdtC_1 (TOL5_23960): multidrug efflux pump [K18138]
acrB_5 (TOL5_31850): multidrug efflux pump [K18138]
acrB_6 (TOL5_32580): multidrug efflux pump [K18138]
